Salmo_solar (filrot/memote-model-repository): Exchange and demand reactions
Organism: an organism or community that the file does not name
40 reactions.

Boundary reactions, extracellular space, both ways: Adenine; Biomass_trial; CO2; D-Fructose; D-Mannose; Ethanol; Folate; Glycine; Guanine; Hypoxanthine; K; L-Alanine; L-Arginine; L-Asparagine; L-Aspartate; L-Cysteine; L-Glutamate; L-Glutamine; L-Histidine; L-Isoleucine; L-Leucine; L-Lysine; L-Methionine; L-Ornithine; L-Phenylalanine; L-Proline; L-Serine; L-Threonine; L-Tryptophan; L-Tyrosine; L-Valine; NH4; Na; O2; Uracil; Urea; Xanthine; alpha-D-Glucose; beta-D-Glucose; H+.